Amino sugar and nucleotide sugar metabolism - Pseudarthrobacter sp. Fe7
KEGG pathway psfe00520
Organism: Pseudarthrobacter sp. Fe7 (Prokaryotes > Bacteria > Actinomycetota > Pseudarthrobacter)
The steps and any description are KEGG's general ones. This genome's genes are matched to them by orthology.
Only part of this genome's gene assignments is listed here.
Class: Metabolism > Glycan biosynthesis and metabolism

[Reactions]
  D-Glucose 1-phosphate <=> UDP-glucose. UTP + D-Glucose 1-phosphate <=> Diphosphate + UDP-glucose (R00289, EC 2.7.7.9). Catalysed by UTP--glucose-1-phosphate uridylyltransferase: galU (NG819_07790), galU (NG819_10035).
  alpha-D-Galactose => alpha-D-Galactose 1-phosphate. ATP + alpha-D-Galactose <=> ADP + alpha-D-Galactose 1-phosphate (R01092, EC 2.7.1.6). Catalysed by galactokinase: galK (NG819_18900).
  D-Glucose 1-phosphate => dTDP-glucose. dTTP + D-Glucose 1-phosphate <=> Diphosphate + dTDP-glucose (R02328, EC 2.7.7.24). Catalysed by glucose-1-phosphate thymidylyltransferase: rfbA (NG819_10925).
